Pathway: Streptomycin biosynthesis - Streptococcus dysgalactiae subsp. equisimilis AC-2713
KEGG pathway sdc00521
Organism: Streptococcus dysgalactiae subsp. equisimilis AC-2713 (Prokaryotes > Bacteria > Bacilli > Streptococcus)
Projected from a reference pathway through KEGG orthologs, so not all of it need apply to this organism.
Class: Metabolism > Biosynthesis of other secondary metabolites

Streptomycin is an aminocyclitol-aminoglycoside antibiotic produced by Streptomyces griseus. Streptomycin consists of aminocyclitol (streptidine), 6-deoxyhexose (streptose), and N-methyl-L-glucosamine moieties, which are formed by independent biosynthetic pathways. All of the moieties are derived from D-glucose. The streptidine moiety is synthesized via myo-inositol, which is then oxidized at C-1 and transaminated to give scyllo-inosamine. After phosphorylation, the compound is transamidinated by arginine. The same procedure is repeated at the C-3 position. The streptose moiety is made from D-glucose via a dTDP-glucose pathway. The exact biosynthetic route for the N-methyl-L-glucosamine moiety is unknown, though the biosynthetic gene cluster have been proposed.

## dTDP-L-Rha biosynthesis, Glc-1P => dTDP-L-Rha (module M00793, complete in this genome)
1. D-Glucose 1-phosphate => dTDP-glucose. dTTP + D-Glucose 1-phosphate <=> Diphosphate + dTDP-glucose (R02328, EC 2.7.7.24). Catalysed by glucose-1-phosphate thymidylyltransferase: rmlA (SDSE_1252).
2. dTDP-glucose => dTDP-4-oxo-6-deoxy-D-glucose. dTDP-glucose <=> dTDP-4-oxo-6-deoxy-D-glucose + H2O (R06513, EC 4.2.1.46). Catalysed by dTDP-glucose 4,6-dehydratase: rmlB (SDSE_1250).
3. dTDP-4-oxo-6-deoxy-D-glucose <=> dTDP-4-dehydro-beta-L-rhamnose (R06514, EC 5.1.3.13). Catalysed by dTDP-4-dehydrorhamnose 3,5-epimerase: rmlC (SDSE_1251).
4. dTDP-4-dehydro-beta-L-rhamnose => dTDP-L-rhamnose. dTDP-L-rhamnose + NADP+ <=> dTDP-4-dehydro-beta-L-rhamnose + NADPH + H+ (R02777, EC 1.1.1.133). Catalysed by dTDP-4-dehydrorhamnose reductase: rmlD (SDSE_0792).

## Further reactions
  D-Glucose 1-phosphate <=> D-Glucose 6-phosphate (R08639, EC 5.4.2.2). Catalysed by phosphoglucomutase: manB (SDSE_1075), SDSE_1598.
  1D-myo-Inositol 3-phosphate => myo-Inositol. 1D-myo-Inositol 3-phosphate + H2O <=> myo-Inositol + Orthophosphate (R01187, EC 3.1.3.25). Catalysed by myo-inositol-1(or 4)-monophosphatase: IMP1 (SDSE_1097).
  D-Glucose => D-Glucose 6-phosphate. ATP + D-Glucose <=> ADP + D-Glucose 6-phosphate (R00299, EC 2.7.1.2). Catalysed by glucokinase: glcK (SDSE_1625).

## Compounds on the reference map, across all species
D-Glucose; D-Glucose 6-phosphate; D-Glucose 1-phosphate; myo-Inositol; Streptomycin; dTDP-4-dehydro-beta-L-rhamnose; 2,4,6/3,5-Pentahydroxycyclohexanone; dTDP-glucose; Streptidine 6-phosphate; Streptomycin 6-phosphate; 1-Amino-1-deoxy-scyllo-inositol; Dihydrostreptomycin 6-phosphate; 1-Amino-1-deoxy-scyllo-inositol 4-phosphate; 1-Guanidino-1-deoxy-scyllo-inositol 4-phosphate; 1D-1-Guanidino-3-amino-1,3-dideoxy-scyllo-inositol; dTDP-L-rhamnose; dTDP-L-dihydrostreptose; 1D-myo-Inositol 3-phosphate; 1-Guanidino-1-deoxy-scyllo-inositol; 1D-1-Guanidino-1-deoxy-3-dehydro-scyllo-inositol; O-(1->4)-alpha-L-Dihydrostreptosyl-streptidine 6-phosphate; NDP-N-methyl-L-glucosamine; N1-Amidinostreptamine 6-phosphate; dTDP-4-oxo-6-deoxy-D-glucose

## Modules complete in this genome
  dTDP-L-Rha biosynthesis, Glc-1P => dTDP-L-Rha (M00793)

## Related pathways
  Polyketide sugar unit biosynthesis
